D-Glutamine and D-glutamate metabolism in Apilactobacillus kunkeei
Subsystem of Lactobacillus kunkeei strain LMbo (Tjmoutinho/Lactobacillus), a genome-scale metabolic model of Apilactobacillus kunkeei. It holds 3 reactions and 3 genes.
The model file names no subsystems; reactions are grouped by the subsystem or pathway that their identifiers have in BiGG, VMH, KEGG or MetaCyc, so a group may be only a fragment of its pathway.

- L-Glutamate <-> D-Glutamate in the cytosol. glutamate racemase (EC 5.1.1.3), encoded by 148814_._13_._peg_._560 or 148814_._13_._peg_._1103.
- ATP + D-Glutamate + UDP-N-acetylmuramoyl-L-alanine -> ADP + Phosphate + H+ + UDP-N-acetylmuramoyl-L-alanyl-D-glutamate in the cytosol. UDP-N-acetylmuramoyl-L-alanine:D-glutamate ligase(ADP-forming) (EC 6.3.2.9), encoded by 148814_._13_._peg_._906.
- ATP + L-Alanine + UDP-MurNAc -> ADP + Phosphate + H+ + UDP-N-acetylmuramoyl-L-alanine in the cytosol. UDP-N-acetylmuramate:L-alanine ligase (ADP-forming) (EC 6.3.2.8), no gene assigned.

Genes: 148814_._13_._peg_._906, 148814_._13_._peg_._560, 148814_._13_._peg_._1103